Nostoc-punctiforme (paromita98/RECONSTRUCTION-OF-GENOME-SCALE-METABOLIC-MODEL): menaquinol-11 biosynthesis
Organism: Nostoc punctiforme
3 reactions.

1. rxn04674, EC 2.1.1.163
   S-Adenosyl-L-methionine + Demethylphylloquinone → H+ + S-Adenosyl-homocysteine + Vitamin K1  (cytosol)

2. S-adenosylmethione:2-demthylmenaquinole methyltransferase (menaquinone 8), EC 2.1.1.163
   S-Adenosyl-L-methionine + 2-Demethylmenaquinol 8 → H+ + S-Adenosyl-homocysteine + Menaquinol 8  (cytosol)

3. RXN-9220, EC 2.1.1.163
   S-Adenosyl-L-methionine + 2-[(2E,6E,10E,14E,18E)-3,7,11,15,19,23-hexamethyltetracosa-2,6,10,14,18,22-hexaen-1-yl]naphthalene-1,4-diol → H+ + S-Adenosyl-homocysteine + Menaquinol6  (cytosol)